KBase model GCF_000005845.2: Lysine biosynthesis
Organism: Escherichia coli str. K-12 substr. MG1655
9 reactions and 6 genes.
The model file names no subsystems; reactions are grouped by the subsystem or pathway that their identifiers have in BiGG, VMH, KEGG or MetaCyc, so a group may be only a fragment of its pathway.

- L-2-Amino-6-oxopimelate → H2O + H+ + tetrahydrodipicolinate in the cytosol. rxn03012 (EC 3.5.99.-), no gene assigned. KEGG R04336.
- H2O + Succinyl-CoA + tetrahydrodipicolinate ⇌ CoA + N-Succinyl-L-2-amino-6-oxopimelate in the cytosol. Succinyl-CoA:2,3,4,5-tetrahydropyridine-2,6-dicarboxylate N-succinyltransferase (EC 2.3.1.117), encoded by dapD [b0166]. KEGG R04365.
- 2-Oxoglutarate + N-Succinyl-L-2,6-diaminopimelate ⇌ L-Glutamate + N-Succinyl-L-2-amino-6-oxopimelate in the cytosol. N-Succinyl-L-2,6-diaminoheptanedioate:2-oxoglutarate amino-transferase (EC 2.6.1.17), encoded by argD [b3359]. KEGG R04475.
- H2O + N-Succinyl-L-2,6-diaminopimelate ⇌ Succinate + LL-2,6-Diaminopimelate in the cytosol. N-Succinyl-LL-2,6-diaminoheptanedioate amidohydrolase (EC 3.5.1.18), encoded by dapE [b2472]. KEGG R02734.
- LL-2,6-Diaminopimelate ⇌ meso-2,6-Diaminopimelate in the cytosol. LL-2,6-Diaminoheptanedioate 2-epimerase (EC 5.1.1.7), encoded by dapF [b3809]. KEGG R02735.
- ATP + meso-2,6-Diaminopimelate + UDP-N-acetylmuramoyl-L-alanyl-D-glutamate → ADP + Phosphate + H+ + UDP-N-acetylmuramoyl-L-alanyl-D-gamma-glutamyl-meso-2-6-diaminopimelate in the cytosol. UDP-N-acetylmuramoyl-L-alanyl-D-glutamate:(L)-meso-2,6-diaminoheptanedioate gamma-ligase (ADP-forming) (EC 6.3.2.13), encoded by murE [b0085]. KEGG R02788.
- ATP + Ala-Ala + UDP-N-acetylmuramoyl-L-alanyl-D-gamma-glutamyl-meso-2-6-diaminopimelate → ADP + Phosphate + H+ + UDP-N-acetylmuramoyl-L-alanyl-D-glutamyl-6-carboxy-L-lysyl-D-alanyl- D-alanine in the cytosol. UDP-N-acetylmuramoyl-L-alanyl-D-glutamyl-meso-2,6-diaminoheptanedioate:D-alanyl-D-alanine ligase(ADP-forming) (EC 6.3.2.10, 6.3.2.15), no gene assigned. KEGG R04617.
- H+ + meso-2,6-Diaminopimelate → CO2 + L-Lysine in the cytosol. meso-2,6-diaminoheptanedioate carboxy-lyase (L-lysine-forming) (EC 4.1.1.20), encoded by lysA [b2838]. KEGG R00451.
- NADPH + H+ + Dihydrodipicolinate → NADP + tetrahydrodipicolinate in the cytosol. 2,3,4,5-Tetrahydrodipicolinate:NADP+ oxidoreductase (EC 1.3.1.26), no gene assigned. KEGG R04199.